Exchange and demand reactions in Achromobacter xylosoxidans
Subsystem of Achromobacter xylosoxidans EHA_G1407 (cristalzucsd/Achromobacter_xylosoxidans), a genome-scale metabolic model of Achromobacter xylosoxidans. It holds 356 reactions.

Boundary reactions, extracellular, both ways: Phosphate; CO2; Iron (Fe3+); H+; Manganese; Succinate; Fe2+; Zinc; Magnesium; Calcium; Nickel; Copper; Selenate; Co2+; H2O; Molybdate; Sulfate; Ammonium; Potassium; Sodium; Chloride; O2; Tungstate; Selenite.

Boundary reactions, extracellular, leaves the system: L-Methionine; L-Methionine Sulfoxide; N-Acetyl-D-glucosamine; Cellobiose; L-Carnitine; Hypoxanthine; L-Isoleucine; Choline; L-Lactate; L-Leucine; D-Gluconate; Nitrate; Ornithine; L-Glutamine; L-Proline; Glycerol; D-Mannose; Adenine; 4-Aminobutanoate; Acetate; 2-Oxoglutarate; L-Alanine; L-Arginine; L-Aspartate; Pyruvate; Thymidine; D-Ribose; L-Tyrosine; Cytidine; Deoxycytidine; Fumarate; D-Sorbitol; L-Glutamate; Guanine; Biotin; Putrescine; Spermidine; Thymine; Xanthosine; D-Glucose; Allantoin; Uracil; L-Valine; Xanthine; Deoxyguanosine; L-Arabinose; D-Fructose; D-Galactose; D-Xylose; Deoxyuridine; Formate; Glycine; Hydrogen; L-Lysine; L-Serine; Thiamin; L-Tryptophan; Deoxyinosine; FMN; Oxidized glutathione; Trimethylamine N-oxide; Acetaldehyde; Melibiose; Sucrose; Trehalose; Hexadecenoate (n-C16:1); D-Lactate; Tetradecenoate (n-C14:1); Hydrogen sulfide; Reduced glutathione; Meso-2,6-Diaminoheptanedioate; N-Acetylneuraminate; AMP; Dihydroxyacetone; L-Fucose; D-Methionine; L-tartrate; Taurine; Maltopentaose; D-Glyceraldehyde; D-Glucuronate; NMN; Urea; D-Fructose 6-phosphate; L-Rhamnose; Tetradecanoate (n-C14:0); Glycolate; D-Glucose 6-phosphate; 2-Dehydro-3-deoxy-D-gluconate; S-Methyl-L-methionine; D-Galactarate; L-Idonate; Indole; 3-hydroxycinnamic acid; Acetoacetate; N-Acetyl-D-mannosamine; D-Galacturonate; Adenosine; Inosine; Glycerol 3-phosphate; Butyrate (n-C4:0); Lactose; Octadecanoate (n-C18:0); Cob(I)alamin; Nicotinate; Deoxyadenosine; D-Serine; D-Glucosamine 6-phosphate; 1,5-Diaminopentane; Octadecenoate (n-C18:1); Cyanate; D-Galactonate; Glycine betaine; Sulfite; L-Ascorbate; Beta-Alanine; Agmatine; Myo-Inositol hexakisphosphate; Phosphonate; Hexanoate (n-C6:0); L-Lyxose; N-Acetylmuramate; Decanoate (n-C10:0); D-Allose; Octanoate (n-C8:0); Gamma-butyrobetaine; L-Xylulose; GDP; GTP; Trimethylamine; D-Fructuronate; Maltotriose; Cobinamide; Aerobactin; Coprogen; Methane; Adenosylcobalamin; Propionate (n-C3:0); Nitric oxide; Flavin adenine dinucleotide oxidized; Methanol; Fe(III)dicitrate; Fe(III)hydroxamate; Ferrichrome; Fe-enterobactin; Generic ferrioxamine-Fe-III; 3 AMP; Guanosine 3 phosphate; 3 UMP; (R)-Glycerate.

Boundary reactions, extracellular, leaves the system: (enterobacterial common antigen)x4 core oligosaccharide lipid A; D-Malate; Mercury charged 2; Protoheme; Methanesulfonate; 2',3'-Cyclic AMP; 2',3'-Cyclic GMP; 2',3'-Cyclic UMP; Sulfoacetate; Butanesulfonate; Ethanesulfonate; Tyramine; IMP; Fe(III)hydoxamate, unloaded; 2,3-diaminopropionate; Cadmium; Enterochelin; Ferrichrome minus Fe(III); Cys Gly; N,N'-diacetylchitobiose; GMP; Hydrogen peroxide; UMP; Pyridoxamine; Fructoselysine; Phosphoethanolamine KDO(2)-lipid (A); Hepta-acylated core oligosaccharide lipid A (E. coli); Ethanolamine; Hexadecanoate (n-C16:0); D-Glucarate; D-Alanine; D-Mannitol; Maltose; (R)-Pantothenate; L-Asparagine; Citrate; L-Malate; D-Glucosamine; Myo-Inositol; L-Phenylalanine; L-Threonine; Uridine; Dodecanoate (n-C12:0); Alpha-D-Ribose 5-phosphate; Glycerol 2-phosphate; Hepta-acylated KDO(2)-lipid (A); CMP; Maltohexaose; Cytosine; Ethanol; Sn-Glycero-3-phosphoethanolamine; Phenylacetaldehyde; L-Histidine; Dimethyl sulfoxide; (S)-Propane-1,2-diol; Phenylpropanoate; N-Acetyl-D-glucosamine 1-phosphate; Galactitol; D-Glucuronate 1-phosphate; L-Threonine O-3-phosphate; Formaldehyde; Pyridoxine; N-Acetyl-D-galactosamine; Sulfur dioxide; Dimethyl sulfide; N-Acetyl-D-galactosamine 1-phosphate; Hydrogen cyanide; Phosphotyrosine; UDP-N-acetyl-D-glucosamine; UDP-N-acetyl-D-galactosamine; UDPglucose; UDPgalactose; UDP-D-glucuronate; 1,4-alpha-D-glucan; O-Phospho-L-serine; Xanthosine 5'-phosphate; DAMP; DIMP C10H12N4O7P; Isethionic acid; Arsenite; Thiocyanate; Ferric 2,3-dihydroxybenzoylserine; Ferroxamine minus Fe(3); Sn-Glycero-3-phosphocholine; Glycerophosphoglycerol; Sn-Glycero-3-phospho-1-inositol; Glycerophosphoserine; Phenethylamine; 3,4-Dihydroxyphenylacetaldehyde; L-Cysteine; Guanosine; Orotate; 2(alpha-D-Mannosyl)-D-glycerate; L-methionine-R-sulfoxide; DGMP; 4-Hydroxyphenylacetaldehyde; 3-(3-hydroxy-phenyl)propionate; D-Mannose 6-phosphate; Thiosulfate; Nitrous oxide; Maltotetraose; D-Alanyl-D-alanine; DTMP; Lipoate; Pyridoxal; D-Glucose 1-phosphate; L-Prolinylglycine; Beta D-Galactose; DUMP; (R)-Propane-1,2-diol; Superoxide anion; Alpha-D-Galactose 1-phosphate; DCMP; 2',3'-Cyclic CMP; 3 CMP; Urate; Shikimate; Coprogen unloaded (no Fe(III)); Silver; D-Cysteine; O-Acetyl-L-serine; Cu+; Aerobactin minus Fe3; Dopamine; D-tartrate; L-Galactonate; L-Homoserine; D-Carnitine; L-alanine-D-glutamate-meso-2,6-diaminoheptanedioate-D-alanine; 5-Dehydro-D-gluconate; L-alanine-D-glutamate-meso-2,6-diaminoheptanedioate; Psicoselysine; N-Acetyl-D-glucosamine(anhydrous)N-Acetylmuramic acid; Propanal; L-alanine-D-glutamate; 5-Methylthio-D-ribose; L-alanine-L-glutamate; Tetracycline; Minocycline; Arbutin; D-Xylonate; (2R,4S)-2-methyl-2,3,3,4-tetrahydroxytetrahydrofuran; Doxorubicin; 2,3-Dihydroxypropane-1-sulfonate; Cesium ion; Fusidic acid; Methylphosphonic acid; Chloramphenicol; Novobiocin; 2 Deoxy D glucose.

Boundary reactions, extracellular, leaves the system: Sulphoquinovose; 4-aminobenzoyl-glutamate; Rifampin; 1-O-methyl-Beta-D-glucuronate; Quinate; 3-Hydroxypropanoate; 2-Oxobutanoate; Glyoxylate; Glycogen; Gamma-glutamyl-gamma aminobutyric acid; 4-Hydroxybenzoate; Oxalate; N-Acetyl-L-glutamate; D-Glutamate; L-Citrulline; Hydroxylamine; Gly asp L; Gly glu L; L alanylglycine; Gly pro L; Ala L asp L; Ala Gln; Ala L glu L; Ala His; Ala Leu; Ala L Thr L; Gly asn L; Gly Gln; Gly Met; Met L ala L.

Boundary reactions, cytoplasm, leaves the system: Uracil.

Boundary reactions, extracellular, closed by default: Nitrite.